One subsystem of Model Exported from COBRA Toolbox (duartetorreserick/Genome-scale_metabolic_reconstruction), a genome-scale metabolic model of an organism or community that the file does not name: 8 reactions and 44 genes.
The model file names no subsystems; reactions are grouped by the subsystem or pathway that their identifiers have in BiGG, VMH, KEGG or MetaCyc, so a group may be only a fragment of its pathway.

- ATP + D-glucopyranose → H+ + ADP + D-glucopyranose 6-phosphate in the cytosol. ATP:D-glucose 6-phosphotransferase (EC 2.7.1.1, 2.7.1.2), encoded by G_PHVUL.003G231300 or G_PHVUL.011G023700 or G_PHVUL.001G007000 or G_PHVUL.002G034000.
- D-glucopyranose 6-phosphate ⇌ beta-D-fructofuranose 6-phosphate in the cytosol. beta-D-Glucose 6-phosphate ketol-isomerase (EC 5.3.1.9), encoded by G_PHVUL.009G057500 or G_PHVUL.009G143550 or G_PHVUL.008G180200 or G_PHVUL.004G023500.
- H+ + ADP + phosphoenolpyruvate → ATP + pyruvate in the cytosol. ATP:pyruvate O2-phosphotransferase (EC 2.7.1.40), encoded by G_PHVUL.010G076400 or G_PHVUL.004G000800 or G_PHVUL.004G078400 or G_PHVUL.004G101700 or G_PHVUL.007G047600 or G_PHVUL.007G110900 or G_PHVUL.007G077700 or G_PHVUL.007G224500 or G_PHVUL.007G106100 or G_PHVUL.007G244900 or G_PHVUL.001G185200 or G_PHVUL.002G005600 or G_PHVUL.002G101300.
- 2-phospho-D-glycerate ⇌ 3-phospho-D-glycerate in the cytosol. 2-Phospho-D-glycerate 2,3-phosphomutase (EC 5.4.2.11), encoded by G_PHVUL.002G261600 or G_PHVUL.007G182800 or G_PHVUL.004G070300 or G_PHVUL.008G171600 or G_PHVUL.009G029000.
- ATP + 3-phospho-D-glycerate ⇌ ADP + 3-phospho-D-glyceroyl-phosphate in the cytosol. ATP:3-phospho-D-glycerate 1-phosphotransferase (EC 2.7.2.3), encoded by G_PHVUL.005G050800 or G_PHVUL.005G050700 or G_PHVUL.004G065300.
- phosphate + NAD+ + D-glyceraldehyde 3-phosphate ⇌ H+ + NADH + 3-phospho-D-glyceroyl-phosphate in the cytosol. D-Glyceraldehyde-3-phosphate:NAD+ oxidoreductase(phosphorylating) (EC 1.2.1.12), encoded by G_PHVUL.009G168500 or G_PHVUL.009G168400 or G_PHVUL.005G059200 or G_PHVUL.004G057600 or G_PHVUL.004G057700 or G_PHVUL.001G098100 or G_PHVUL.001G259000.
- beta-D-fructose 1,6-bisphosphate ⇌ glycerone phosphate + D-glyceraldehyde 3-phosphate in the cytosol. 1,6-Diphosphofructose aldolase (EC 4.1.2.13), encoded by G_PHVUL.009G003100 or G_PHVUL.011G039100 or G_PHVUL.008G189200 or G_PHVUL.008G282000 or G_PHVUL.007G033800 or G_PHVUL.007G222900.
- D-glyceraldehyde 3-phosphate ⇌ glycerone phosphate in the cytosol. D-Glyceraldehyde-3-phosphate ketol-isomerase (EC 5.3.1.1), encoded by G_PHVUL.001G181000 or G_PHVUL.L005643.

Subsystem: homolactic fermentation